One subsystem of skm_prot (Jeanne-Got/conquests), a genome-scale metabolic model of an organism or community that the file does not name: 15 reactions and 19 genes.
The model file names no subsystems; reactions are grouped by the subsystem or pathway that their identifiers have in BiGG, VMH, KEGG or MetaCyc, so a group may be only a fragment of its pathway.

1. aconitase, EC 4.2.1.3
   citrate(3-) <=> isocitrate(3-)  (cytoplasm)
   Genes: HGNC:117 or HGNC:6115

2. isocitrate dehydrogenase (NADP)
   isocitrate(3-) + NADP(3-) => 2-oxoglutarate(2-) + CO2 + NADPH(4-)  (cytoplasm)
   Genes: HGNC:5382

3. fumarase, EC 4.2.1.2
   fumarate(2-) + H2O <=> (S)-malate(2-)  (cytoplasm)
   Genes: HGNC:3700

4. malate dehydrogenase, EC 1.1.1.299, 1.1.1.37
   (S)-malate(2-) + NAD(1-) <=> H+ + NADH(2-) + oxaloacetate(2-)  (cytoplasm)
   Genes: HGNC:17836 or HGNC:6970

5. Isocitrate dehydrogenase (NADP+), EC 1.1.1.42
   isocitrate(3-) + NADP(3-) => 2-oxoglutarate(2-) + CO2 + NADPH(4-)  (peroxisome)
   Genes: HGNC:5382

6. succinate dehydrogenase, EC 1.3.5.1
   FAD + succinate(2-) <=> FADH2(2-) + fumarate(2-)  (mitochondrion)
   Genes: HGNC:10680 and HGNC:10681 and HGNC:10682 and HGNC:10683

7. fumarase, mitochondrial, EC 4.2.1.2
   fumarate(2-) + H2O <=> (S)-malate(2-)  (mitochondrion)
   Genes: HGNC:3700

8. malate dehydrogenase, mitochondrial, EC 1.1.1.299, 1.1.1.37
   (S)-malate(2-) + NAD(1-) <=> H+ + NADH(2-) + oxaloacetate(2-)  (mitochondrion)
   Genes: HGNC:6970 or HGNC:6971

9. 2-oxoglutarate dehydrogenase, EC 1.2.1.52, 1.2.4.2, 1.8.1.4
   2-oxoglutarate(2-) + coenzyme A(4-) + NAD(1-) <=> CO2 + NADH(2-) + succinyl-CoA(5-)  (mitochondrion)

10. Succinate--CoA ligase (GDP-forming), EC 6.2.1.4
   coenzyme A(4-) + GTP(4-) + succinate(2-) <=> GDP(3-) + phosphate + succinyl-CoA(5-)  (mitochondrion)
   Genes: HGNC:11449 and HGNC:11450

11. Succinate--CoA ligase (ADP-forming), EC 6.2.1.5
   ATP(4-) + coenzyme A(4-) + succinate(2-) <=> ADP(3-) + phosphate + succinyl-CoA(5-)  (mitochondrion)
   Genes: HGNC:11448 and HGNC:11449

12. citrate synthase, EC 2.3.3.1, 2.3.3.16, 2.3.3.3
   acetyl-CoA(4-) + H2O + oxaloacetate(2-) => citrate(3-) + coenzyme A(4-) + H+  (mitochondrion)
   Genes: HGNC:2422

13. Aconitate hydratase, EC 4.2.1.3
   citrate(3-) <=> isocitrate(3-)  (mitochondrion)
   Genes: HGNC:117 or HGNC:118

14. Isocitrate dehydrogenase (NAD+), EC 1.1.1.286, 1.1.1.41
   isocitrate(3-) + NAD(1-) => 2-oxoglutarate(2-) + CO2 + NADH(2-)  (mitochondrion)
   Genes: HGNC:5384 and HGNC:5385 and HGNC:5386

15. Succinate:ubiquinone oxidoreductase Citrate cycle (TCA cycle) EC:1.3.5.1
   coenzyme Q10 + succinate(2-) => fumarate(2-) + ubiquinol-10  (mitochondrion)

Genes: HGNC:117, HGNC:6115, HGNC:118, HGNC:2422, HGNC:3700, HGNC:5384, HGNC:5385, HGNC:5386, HGNC:5382, HGNC:17836, HGNC:6970, HGNC:6971, HGNC:10680, HGNC:10681, HGNC:10682, HGNC:10683, HGNC:11449, HGNC:11450, HGNC:11448

Subsystem: Citric Acid Cycle